One subsystem of KBase model GCF_000009905.1, a genome-scale metabolic model of Symbiobacterium thermophilum IAM 14863: 13 reactions and 10 genes.
The model file names no subsystems; reactions are grouped by the subsystem or pathway that their identifiers have in BiGG, VMH, KEGG or MetaCyc, so a group may be only a fragment of its pathway.

reaction | equation | compartment | EC | gene rule | PMID
dimethyallyl diphosphate:NADP+ oxidoreductase | NADPH + H+ + 1-Hydroxy-2-methyl-2-butenyl 4-diphosphate => H2O + NADP + DMAPP | cytosol | 1.17.1.2 | STH_RS04670 | -
Isopentenyl-diphosphate delta3-delta2-isomerase | Isopentenyldiphosphate <=> DMAPP | cytosol | 5.3.3.2 | STH_RS08430 | -
Dimethylallyl-diphosphate:isopentenyl-diphosphate | Isopentenyldiphosphate + DMAPP => PPi + H+ + Geranyldiphosphate | cytosol | 2.5.1.1 | STH_RS09270 | -
Geranyl-diphosphate:isopentenyl-diphosphate geranyltrans-transferase | Isopentenyldiphosphate + Geranyldiphosphate => PPi + H+ + Farnesyldiphosphate | cytosol | 2.5.1.10 | STH_RS09270 | -
trans,trans-Farnesyl-diphosphate:isopentenyl-diphosphate farnesyltranstransferase | Isopentenyldiphosphate + Farnesyldiphosphate => PPi + H+ + Geranylgeranyl diphosphate | cytosol | 2.5.1.29 | STH_RS00990 or STH_RS16935 | -
Undecaprenyl diphosphate synthase | 8 Isopentenyldiphosphate + Farnesyldiphosphate <=> 8 PPi + 8 H+ + Bactoprenyl diphosphate | cytosol | 2.5.1.31 | STH_RS07550 | -
1-Deoxy-D-xylulose-5-phosphate isomeroreductase | NADP + 2-C-methyl-D-erythritol4-phosphate <=> NADPH + H+ + 1-deoxy-D-xylulose5-phosphate | cytosol | 1.1.1.267 | STH_RS07565 | -
1-hydroxy-2-methyl-2-(E)-butenyl 4-diphosphate reductase (dmpp) | NADH + H+ + 1-Hydroxy-2-methyl-2-butenyl 4-diphosphate => H2O + NAD + DMAPP | cytosol | 1.17.1.2 | STH_RS04670 | -
isopentenyl-diphosphate:NAD+ oxidoreductase | NADH + H+ + 1-Hydroxy-2-methyl-2-butenyl 4-diphosphate => H2O + NAD + Isopentenyldiphosphate | cytosol | 1.17.1.2 | STH_RS04670 | -
CTP: 2-C-Methyl-D-erythritol 4-phosphate cytidylyltransferase | CTP + 2-C-methyl-D-erythritol4-phosphate <=> PPi + 4--cytidine5-diphospho-2-C-methyl-D-erythritol | cytosol | 2.7.7.60 | STH_RS15520 | -
ATP:4-(Cytidine 5'-diphospho)-2-C-methyl-D-erythritol 2-phosphotransferase | ATP + 4--cytidine5-diphospho-2-C-methyl-D-erythritol <=> ADP + H+ + 2-phospho-4--cytidine5-diphospho-2-C-methyl-D-erythritol | cytosol | 2.7.1.148 | STH_RS16145 | -
2-Phospho-4-(cytidine 5'-diphospho)-2-C-methyl-D-erythritol CMP-lyase (cyclizing) | 2-phospho-4--cytidine5-diphospho-2-C-methyl-D-erythritol <=> CMP + 2-C-methyl-D-erythritol2-4-cyclodiphosphate | cytosol | 4.6.1.12 | STH_RS15515 | -
isopentenyl-diphosphate:NAD(P)+ oxidoreductase | NADPH + H+ + 1-Hydroxy-2-methyl-2-butenyl 4-diphosphate => H2O + NADP + Isopentenyldiphosphate | cytosol | 1.17.1.2 | STH_RS04670 | -

Subsystem: Terpenoid backbone biosynthesis